Enterococcus faecalis ATCC 29212 (maitevs/proyecto_redes): Methylglyoxal Metabolism
Organism: Enterococcus faecalis ATCC 29212
3 reactions and 5 genes.
The model file names no subsystems; reactions are grouped by the subsystem or pathway that their identifiers have in BiGG, VMH, KEGG or MetaCyc, so a group may be only a fragment of its pathway.

reaction | equation | compartment | EC | gene rule | PMID
MGSA: Methylglyoxal Synthase | Dihydroxyacetone phosphate => Methylglyoxal + phosphate | cytosol | 4.2.3.3 | BQ6123_RS05365 or WP_002355823.1 | -
LGTHL: Lactoylglutathione Lyase | Reduced glutathione + Methylglyoxal => (R)-S-lactoylglutathionate(1-) | cytosol | 4.4.1.5 | WP_002358003.1 or BQ6123_RS00460 | -
GLYOX: Hydroxyacylglutathione Hydrolase | H2O + (R)-S-lactoylglutathionate(1-) => Reduced glutathione + H+ + D-lactate | cytosol | 3.1.2.6 | BQ6123_RS09375 | -

Genes: BQ6123_RS05365, WP_002355823.1, BQ6123_RS09375, WP_002358003.1, BQ6123_RS00460